A KEGG organism pathway
Organism: Vibrio cholerae O1 LMA3984-4 (Prokaryotes > Bacteria > other Gammaproteobacteria > Vibrio)
The steps and any description are KEGG's general ones. This genome's genes are matched to them by orthology.

Reaction sequence 1
1. Pyruvate => (S)-2-Acetolactate. (S)-2-Acetolactate + CO2 <=> 2 Pyruvate (R00226, EC 2.2.1.6). Catalysed by acetolactate synthase I/II/III large subunit: ilvG (VCLMA_A0029), VCLMA_A1381, VCLMA_A2185; acetolactate synthase I/III small subunit: VCLMA_A2184; acetolactate synthase II small subunit: ilvM (VCLMA_A0028).
2. (S)-2-Acetolactate <=> 3-Hydroxy-3-methyl-2-oxobutanoic acid (R05071, EC 1.1.1.86). Catalysed by ketol-acid reductoisomerase: VCLMA_A0146.
3. 3-Hydroxy-3-methyl-2-oxobutanoic acid <=> (R)-2,3-Dihydroxy-3-methylbutanoate. (R)-2,3-Dihydroxy-3-methylbutanoate + NADP+ <=> 3-Hydroxy-3-methyl-2-oxobutanoic acid + NADPH + H+ (R04440, EC 1.1.1.86). Catalysed by ketol-acid reductoisomerase: VCLMA_A0146.
  Alternative to steps 2-3: (S)-2-Acetolactate => (R)-2,3-Dihydroxy-3-methylbutanoate. (R)-2,3-Dihydroxy-3-methylbutanoate + NADP+ <=> (S)-2-Acetolactate + NADPH + H+ (R04439, EC 1.1.1.86). Catalysed by ketol-acid reductoisomerase: VCLMA_A0146.
4. (R)-2,3-Dihydroxy-3-methylbutanoate => 3-Methyl-2-oxobutanoic acid. (R)-2,3-Dihydroxy-3-methylbutanoate <=> 3-Methyl-2-oxobutanoic acid + H2O (R04441, EC 4.2.1.9). Catalysed by dihydroxy-acid dehydratase: ilv3 (VCLMA_A0026).
5. 3-Methyl-2-oxobutanoic acid => L-Valine. L-Valine + 2-Oxoglutarate <=> 3-Methyl-2-oxobutanoic acid + L-Glutamate (R01214, EC 2.6.1.42). Catalysed by branched-chain amino acid aminotransferase: ilv4 (VCLMA_A0027).
6. New starting compound: 2-Oxobutanoate => (S)-2-Aceto-2-hydroxybutanoate. Pyruvate + 2-Oxobutanoate <=> (S)-2-Aceto-2-hydroxybutanoate + CO2 (R08648, EC 2.2.1.6). Catalysed by acetolactate synthase I/II/III large subunit: ilvG, VCLMA_A1381, VCLMA_A2185; acetolactate synthase I/III small subunit: VCLMA_A2184; acetolactate synthase II small subunit: ilvM.
7. (S)-2-Aceto-2-hydroxybutanoate <=> (R)-3-Hydroxy-3-methyl-2-oxopentanoate (R05069, EC 1.1.1.86). Catalysed by ketol-acid reductoisomerase: VCLMA_A0146.
8. (R)-3-Hydroxy-3-methyl-2-oxopentanoate <=> (R)-2,3-Dihydroxy-3-methylpentanoate. (R)-2,3-Dihydroxy-3-methylpentanoate + NADP+ <=> (R)-3-Hydroxy-3-methyl-2-oxopentanoate + NADPH + H+ (R05068, EC 1.1.1.86). Catalysed by ketol-acid reductoisomerase: VCLMA_A0146.
9. (R)-2,3-Dihydroxy-3-methylpentanoate => (S)-3-Methyl-2-oxopentanoic acid. (R)-2,3-Dihydroxy-3-methylpentanoate <=> (S)-3-Methyl-2-oxopentanoic acid + H2O (R05070, EC 4.2.1.9). Catalysed by dihydroxy-acid dehydratase: ilv3.
10. (S)-3-Methyl-2-oxopentanoic acid => L-Isoleucine. L-Isoleucine + 2-Oxoglutarate <=> (S)-3-Methyl-2-oxopentanoic acid + L-Glutamate (R02199, EC 2.6.1.42). Catalysed by branched-chain amino acid aminotransferase: ilv4.

Reaction sequence 2
1. 3-Methyl-2-oxobutanoic acid + Acetyl-CoA => alpha-Isopropylmalate. alpha-Isopropylmalate + CoA <=> Acetyl-CoA + 3-Methyl-2-oxobutanoic acid + H2O (R01213, EC 2.3.3.13). Catalysed by 2-isopropylmalate synthase: VCLMA_A2191.
2. alpha-Isopropylmalate <=> (2R,3S)-3-Isopropylmalate. alpha-Isopropylmalate <=> 2-Isopropylmaleate + H2O (R03968, EC 4.2.1.33). Catalysed by 3-isopropylmalate/(R)-2-methylmalate dehydratase large subunit: VCLMA_A2193; 3-isopropylmalate/(R)-2-methylmalate dehydratase small subunit: VCLMA_A2194. Then: (2R,3S)-3-Isopropylmalate <=> 2-Isopropylmaleate + H2O (R04001, EC 4.2.1.33). Catalysed by 3-isopropylmalate/(R)-2-methylmalate dehydratase large subunit: VCLMA_A2193; 3-isopropylmalate/(R)-2-methylmalate dehydratase small subunit: VCLMA_A2194.
3. (2R,3S)-3-Isopropylmalate => 4-Methyl-2-oxopentanoate. (2R,3S)-3-Isopropylmalate + NAD+ <=> (2S)-2-Isopropyl-3-oxosuccinate + NADH + H+ (R04426, EC 1.1.1.85). Catalysed by 3-isopropylmalate dehydrogenase: VCLMA_A2192. Then: 4-Methyl-2-oxopentanoate + CO2 <=> (2S)-2-Isopropyl-3-oxosuccinate (R01652). Non-enzymatic.

Reaction sequence 3 (genes listed for only part of it)
1. Pyruvate => (R)-2-Methylmalate. Reaction R07399. No gene is listed for this step.
2. (R)-2-Methylmalate => 2-Methylmaleate. (R)-2-Methylmalate <=> 2-Methylmaleate + H2O (R03896, EC 4.2.1.35). Catalysed by 3-isopropylmalate/(R)-2-methylmalate dehydratase large subunit: VCLMA_A2193; 3-isopropylmalate/(R)-2-methylmalate dehydratase small subunit: VCLMA_A2194.
3. 2-Methylmaleate => D-erythro-3-Methylmalate. 2-Methylmaleate + H2O <=> D-erythro-3-Methylmalate (R03898, EC 4.2.1.35). Catalysed by 3-isopropylmalate/(R)-2-methylmalate dehydratase large subunit: VCLMA_A2193; 3-isopropylmalate/(R)-2-methylmalate dehydratase small subunit: VCLMA_A2194.
4. D-erythro-3-Methylmalate => 2-Oxobutanoate. 2-Oxobutanoate + CO2 + NADH + H+ <=> D-erythro-3-Methylmalate + NAD+ (R00994, EC 1.1.1.85). Catalysed by 3-isopropylmalate dehydrogenase: VCLMA_A2192.

Further reactions
  L-Threonine => 2-Oxobutanoate. L-Threonine <=> 2-Oxobutanoate + Ammonia (R00996, EC 4.3.1.19). Catalysed by threonine dehydratase: VCLMA_A0025.
  3-Methyl-2-oxobutanoic acid <=> L-Valine. L-Valine + Pyruvate <=> 3-Methyl-2-oxobutanoic acid + L-Alanine (R01215, EC 2.6.1.66). Catalysed by valine--pyruvate aminotransferase: avtA (VCLMA_A0017); alanine-synthesizing transaminase: VCLMA_A1718.
  L-Leucine <=> 4-Methyl-2-oxopentanoate. L-Leucine + 2-Oxoglutarate <=> 4-Methyl-2-oxopentanoate + L-Glutamate (R01090, EC 2.6.1.42). Catalysed by branched-chain amino acid aminotransferase: ilv4.

Compounds on the reference map, across all species
Pyruvate; Acetyl-CoA; 2-Oxobutanoate; L-Leucine; 3-Methyl-2-oxobutanoic acid; L-Valine; L-Threonine; 4-Methyl-2-oxopentanoate; L-Isoleucine; (S)-3-Methyl-2-oxopentanoic acid; 2-Methylmaleate; alpha-Isopropylmalate; (R)-2-Methylmalate; 2-Isopropylmaleate; 3-Hydroxy-3-methyl-2-oxobutanoic acid; (2S)-2-Isopropyl-3-oxosuccinate; (R)-2,3-Dihydroxy-3-methylbutanoate; (2R,3S)-3-Isopropylmalate; (S)-2-Aceto-2-hydroxybutanoate; (R)-2,3-Dihydroxy-3-methylpentanoate; (S)-2-Acetolactate; D-erythro-3-Methylmalate; (R)-3-Hydroxy-3-methyl-2-oxopentanoate

This pathway is Valine, leucine and isoleucine biosynthesis - Vibrio cholerae O1 LMA3984-4.
KEGG pathway vcl00290
Class: Metabolism > Amino acid metabolism

Modules complete in this genome
  Valine/isoleucine biosynthesis, pyruvate => valine / 2-oxobutanoate => isoleucine (M00019)
  Isoleucine biosynthesis, threonine => 2-oxobutanoate => isoleucine (M00570)
  Leucine biosynthesis, 2-oxoisovalerate => 2-oxoisocaproate (M00432)

Related pathways
  Glycine, serine and threonine metabolism; Valine, leucine and isoleucine degradation; Pyruvate metabolism
